One subsystem of AGORA2 Acinetobacter baumannii NIPH 1734, a genome-scale metabolic model of Acinetobacter baumannii NIPH 1734, version 2.01: 30 reactions and 11 genes.

reaction | equation | compartment | EC | gene rule | PMID
3-deoxy-D-manno-octulosonic-acid 8-phosphate synthease, reversible | D-Arabinose 5-phosphate + H2O + Phosphoenolpyruvate ⇌ 3-Deoxy-D-manno-octulosonate 8-phosphate + phosphate | cytosol | 2.5.1.55 | F976_RS12970 | -
3-deoxy-manno-octulosonate-8-phosphatase | H2O + 3-Deoxy-D-manno-octulosonate 8-phosphate → 3-Deoxy-D-manno-2-octulosonate + phosphate | cytosol | 3.1.3.45 | F976_RS16655 | -
3-deoxy-manno-octulosonate cytidylyltransferase | CTP + 3-Deoxy-D-manno-2-octulosonate → CMP-3-deoxy-D-manno-octulosonate + Diphosphate | cytosol | 2.7.7.38 | F976_RS14785 | -
3-deoxy-D-manno-octulosonic acid transferase | CMP-3-deoxy-D-manno-octulosonate + KDO-lipid IV(A) ⇌ CMP + H+ + KDO(2)-lipid IV(A) | cytosol | 2.4.99.13 | - | -
Endotoxin Synthesis (lauroyl transferase) | Dodecanoyl-ACP (n-C12:0ACP) + KDO(2)-lipid IV(A) → acyl carrier protein + KDO(2)-lipid IV(A) with laurate | cytosol | 2.3.1.- | F976_RS20395 or F976_RS16570 or F976_RS09120 | -
Endotoxin Synthesis (myristoyl transferase) | KDO(2)-lipid IV(A) with laurate + Myristoyl-ACP (n-C14:0ACP) → acyl carrier protein + KDO(2)-lipid (A) | cytosol | 2.3.1.- | - | -
heptosyltransferase I (LPS core synthesis) | ADP-L-glycero-D-manno-heptose + KDO(2)-lipid (A) → ADP + H+ + heptosyl-kdo2-lipidA | cytosol | 2.4.1.- | - | -
heptosyltransferase II (LPS core synthesis) | ADP-L-glycero-D-manno-heptose + heptosyl-kdo2-lipidA → ADP + H+ + heptosyl-heptosyl-kdo2-lipidA | cytosol | 2.4.1.- | - | -
LPS heptose kinase I (LPS core synthesis) | ATP + heptosyl-heptosyl-kdo2-lipidA → ADP + H+ + phospho-heptosyl-heptosyl-kdo2-lipidA | cytosol | 2.7.1.166 | - | -
heptosyltransferase III (LPS core synthesis) | ADP-L-glycero-D-manno-heptose + phospho-heptosyl-heptosyl-kdo2-lipidA → ADP + H+ + heptosyl-phospho-heptosyl-heptosyl-kdo2-lipidA | cytosol | 2.4.1.- | - | -
LPS heptose kinase II (LPS core synthesis) | ATP + heptosyl-phospho-heptosyl-heptosyl-kdo2-lipidA → ADP + H+ + phospho-heptosyl-phospho-heptosyl-heptosyl-kdo2-lipidA | cytosol | 2.7.1.167 | - | -
3-deoxy-D-manno-octulosonic acid transferase III (LPS core biosynthesis) | CMP-3-deoxy-D-manno-octulosonate + phospho-heptosyl-phospho-heptosyl-heptosyl-kdo2-lipidA → CMP + H+ + kdo-phospho-heptosyl-phospho-heptosyl-heptosyl-kdo2-lipidA | cytosol | 2.4.99.12 | - | -
rhamnosyltransferase I (LPS core biosynthesis) | dTDP-L-rhamnose + kdo-phospho-heptosyl-phospho-heptosyl-heptosyl-kdo2-lipidA → dTDP + H+ + inner core oligosaccharide lipid A (E coli) | cytosol | 2.4.1.- | - | -
glucosyltransferase I (LPS core synthesis) | inner core oligosaccharide lipid A (E coli) + UDPglucose → glucosyl-inner core oligosaccharide lipid A + H+ + UDP | cytosol | 2.4.1.- | - | -
galactosyltransferase I (LPS core synthesis) | glucosyl-inner core oligosaccharide lipid A + UDPglucose → galactosyl-glucosyl-inner core oligosaccharide lipid A + H+ + UDP | cytosol | 2.4.1.- | - | -
glucosyltransferase II (LPS core synthesis) | galactosyl-glucosyl-inner core oligosaccharide lipid A + UDPglucose → glucosyl-galactosyl-glucosyl-inner core oligosaccharide lipid A + H+ + UDP | cytosol | 2.4.1.- | - | -
glucosyltransferase III (LPS core synthesis) | glucosyl-galactosyl-glucosyl-inner core oligosaccharide lipid A + UDPglucose → glucosyl-glucosyl-galactosyl-glucosyl-inner core oligosaccharide lipid A + H+ + UDP | cytosol | 2.4.1.- | - | -
heptosyltransferase IV (LPS core synthesis) | ADP-L-glycero-D-manno-heptose + glucosyl-glucosyl-galactosyl-glucosyl-inner core oligosaccharide lipid A → ADP + core oligosaccharide lipid A + H+ | cytosol | 2.4.1.56 | - | -
3-deoxy-D-manno-octulosonic acid transferase | CMP-3-deoxy-D-manno-octulosonate + 2,3,23-Tetrakis(beta-hydroxymyristoyl)-D-glucosaminyl-1,6-beta-D-glucosamine 1,4-bisphosphate → CMP + H+ + KDO-lipid IV(A) | cytosol | 2.4.99.12 | - | -
sedoheptulose 7-phosphate isomerase (reversible) | Sedoheptulose 7-phosphate ⇌ D-Glycero-D-manno-heptose 7-phosphate | cytosol | 5.3.1.- | - | -
D-glycero-D-manno-heptose 7-phosphate kinase | ATP + D-Glycero-D-manno-heptose 7-phosphate → ADP + D-Glycero-D-manno-heptose 1,7-bisphosphate + H+ | cytosol | 2.7.1.167, 2.7.7.70 | - | -
D-glycero-D-manno-heptose 1,7-bisphosphate phosphatase | D-Glycero-D-manno-heptose 1,7-bisphosphate + H2O → D-Glycero-D-manno-heptose 1-phosphate + phosphate | cytosol | 3.1.3.82, 3.1.3.83 | - | -
D-glycero-D-manno-hepose 1-phosphate adenyltransferase | ATP + D-Glycero-D-manno-heptose 1-phosphate + H+ → ADP-D-glycero-D-manno-heptose + Diphosphate | cytosol | 2.7.1.167, 2.7.7.70 | - | -
ADP-D-glycero-D-manno-heptose epimerase | ADP-D-glycero-D-manno-heptose → ADP-L-glycero-D-manno-heptose | cytosol | 5.1.3.20 | - | -
dTDP-4-dehydrorhamnose reductase, reversible | dTDP-4-dehydro-6-deoxy-L-mannose(2-) + H+ + NADPH ⇌ dTDP-L-rhamnose + NADP+ | cytosol | 1.1.1.133 | - | -
UDP-3-O-acetylglucosamine deacetylase | H2O + UDP-3-O-(3-hydroxytetradecanoyl)-N-acetylglucosamine → Acetate + UDP-3-O-(3-hydroxytetradecanoyl)-D-glucosamine | cytosol | 3.5.1.108 | F976_RS05255 | -
UDP-3-O-(3-hydroxymyristoyl)glucosamine acyltransferase | (R)-3-Hydroxytetradecanoyl-[acyl-carrier protein] + UDP-3-O-(3-hydroxytetradecanoyl)-D-glucosamine → acyl carrier protein + H+ + UDP-2,3-bis(3-hydroxytetradecanoyl)glucosamine | cytosol | 2.3.1.191 | F976_RS12575 | -
Lipid A disaccaride synthase | 2,3-Bis(3-hydroxytetradecanoyl)-beta-D-glucosaminyl 1-phosphate + UDP-2,3-bis(3-hydroxytetradecanoyl)glucosamine → H+ + Lipid A Disaccharide + UDP | cytosol | 2.4.1.182 | F976_RS14325 | -
Tetraacyldisaccharide 4kinase | ATP + Lipid A Disaccharide → ADP + H+ + 2,3,23-Tetrakis(beta-hydroxymyristoyl)-D-glucosaminyl-1,6-beta-D-glucosamine 1,4-bisphosphate | cytosol | 2.7.1.130 | F976_RS14790 | -
UDP-sugar hydrolase | H2O + UDP-2,3-bis(3-hydroxytetradecanoyl)glucosamine → 2 H+ + 2,3-Bis(3-hydroxytetradecanoyl)-beta-D-glucosaminyl 1-phosphate + UMP | cytosol | 3.6.1.45 | F976_RS11500 | -

Genes: F976_RS20395, F976_RS16570, F976_RS09120, F976_RS14785, F976_RS16655, F976_RS12970, F976_RS14325, F976_RS14790, F976_RS12575, F976_RS05255, F976_RS11500

Subsystem: Lipopolysaccharide biosynthesis